Transport, Outer Membrane Porin in Spiroplasma culicicola AES 1
Subsystem of EMBL GEMs Spiroplasma culicicola AES 1, a genome-scale metabolic model of Spiroplasma culicicola AES 1. It holds 16 reactions and 1 gene.
The model file names no subsystems; reactions are grouped by the subsystem or pathway that their identifiers have in BiGG, VMH, KEGG or MetaCyc, so a group may be only a fragment of its pathway.

1. Aminoimidazole riboside transport via diffusion extracellular to periplasm
   Aminoimidazole-riboside [extracellular space] <-> Aminoimidazole-riboside [periplasm]

2. Calcium (Ca+2) transport via diffusion (extracellular to periplasm), EC 3.6.3.8
   Calcium [extracellular space] <-> Calcium [periplasm]

3. Cellobiose transport transport via diffusion extracellular to periplasm
   Cellobiose [extracellular space] <-> Cellobiose [periplasm]
   Genes: WP_025362820.1

4. Cellobiose transport via permease
   Cellobiose [periplasm] -> Cellobiose [cytosol]

5. Iron (III) transport via diffusion (extracellular to periplasm)
   Fe3+ [extracellular space] <-> Fe3+ [periplasm]

6. Glycerophoglycerol transport via diffusion (extracellular to periplasm)
   Glycerophosphoglycerol [extracellular space] <-> Glycerophosphoglycerol [periplasm]

7. Glycerol-3-phosphate transport via diffusion (extracellular to periplasm)
   Glycerol 3-phosphate [extracellular space] <-> Glycerol 3-phosphate [periplasm]

8. H2O transport via diffusion (extracellular to periplasm)
   H2O [extracellular space] <-> H2O [periplasm]
   Genes: none (spontaneous)

9. 2-O-alpha-mannosyl-D-glycerate transport via diffusion (extracellular to periplasm)
   2(alpha-D-Mannosyl)-D-glycerate [extracellular space] <-> 2(alpha-D-Mannosyl)-D-glycerate [periplasm]

10. Magnesium (Mg+2) transport via diffusion (extracellular to periplasm)
   Magnesium [extracellular space] <-> Magnesium [periplasm]

11. Ammonia transport via diffusion (extracellular to periplasm)
   Ammonium [extracellular space] <-> Ammonium [periplasm]
   Genes: none (spontaneous)

12. Phosphate transport via diffusion (extracellular to periplasm)
   Phosphate [extracellular space] <-> Phosphate [periplasm]

13. L-Prolinylglycine transport via diffusion (extracellular to periplasm)
   L-Prolinylglycine [extracellular space] <-> L-Prolinylglycine [periplasm]

14. Putrescine transport via diffusion (extracellular to periplasm)
   Putrescine [extracellular space] <-> Putrescine [periplasm]

15. Pyruvate transport via diffusion (extracellular to periplasm)
   Pyruvate [extracellular space] <-> Pyruvate [periplasm]

16. Sulfate transport via diffusion (extracellular to periplasm)
   Sulfate [extracellular space] <-> Sulfate [periplasm]